Cardiolipin Biosynthesis CL(16:0/16:0/22:5(7Z,10Z,13Z,16Z,19Z)/18:1(9Z)) (SMP0077236, PW078252)

Organism: Bos taurus
Category: Metabolite Pathway / Metabolic
Propagated by homology from SMP0027038

Summary:
Cardiolipin (CL) is an important component of the inner mitochondrial membrane where it constitutes about 20% of the total lipid composition. It is essential for the optimal function of numerous enzymes that are involved in mitochondrial energy metabolism. (Wikipedia) Cardiolipin biosynthesis occurs mainly in the mitochondria, but there also exists an alternative synthesis route for CDP-diacylglycerol that takes place in the endoplasmic reticulum. This second route may supplement this pathway. All membrane-localized enzymes are coloured dark green in the image. First, dihydroxyacetone phosphate (or glycerone phosphate) from glycolysis is used by the cytosolic enzyme glycerol-3-phosphate dehydrogenase [NAD(+)] to synthesize sn-glycerol 3-phosphate. Second, the mitochondrial outer membrane enzyme glycerol-3-phosphate acyltransferase esterifies an acyl-group to the sn-1 position of sn-glycerol 3-phosphate to form 1-acyl-sn-glycerol 3-phosphate (lysophosphatidic acid or LPA). Third, the enzyme 1-acyl-sn-glycerol-3-phosphate acyltransferase converts LPA into phosphatidic acid (PA or 1,2-diacyl-sn-glycerol 3-phosphate) by esterifying an acyl-group to the sn-2 position of the glycerol backbone. PA is then transferred to the inner mitochondrial membrane to continue cardiolipin synthesis. Fourth, magnesium-dependent phosphatidate cytidylyltransferase catalyzes the conversion of PA into CDP-diacylglycerol. Fifth, CDP-diacylglycerol--glycerol-3-phosphate 3-phosphatidyltransferase synthesizes phosphatidylglycerophosphate (PGP). Sixth, phosphatidylglycerophosphatase and protein-tyrosine phosphatase dephosphorylates PGP to form phosphatidylglycerol (PG). Last, cardiolipin synthase catalyzes the synthesis of cardiolipin by transferring a phosphatidyl group from a second CDP-diacylglycerol to PG. It requires a divalent metal cation cofactor.

Reactions and transport:
1. NADH + Dihydroxyacetone phosphate + Hydrogen Ion => NAD + Glycerol 3-phosphate; catalyst: Glycerol-3-phosphate dehydrogenase [NAD(+)], cytoplasmic (GPD1)
2. Palmityl-CoA + Glycerol 3-phosphate => Coenzyme A + LPA(16:0/0:0); catalyst: Dihydroxyacetone phosphate acyltransferase (GNPAT)
3. Palmityl-CoA + LPA(16:0/0:0) => Coenzyme A + PA(16:0/16:0); catalyst: 1-acyl-sn-glycerol-3-phosphate acyltransferase delta (AGPAT4)
4. Transport: PA(16:0/16:0) [Mitochondrial Outer Membrane] => PA(16:0/16:0) [Mitochondrial Inner Membrane]
5. Cytidine triphosphate + PA(16:0/16:0) => Pyrophosphate + CDP-DG(16:0/16:0); catalyst: Phosphatidate cytidylyltransferase 2 (CDS2); EC 2.7.7.41
6. Glycerol 3-phosphate + CDP-DG(16:0/16:0) => Cytidine monophosphate + PGP(16:0/16:0); catalyst: CDP-diacylglycerol--glycerol-3-phosphate 3-phosphatidyltransferase, mitochondrial (PGS1); EC 2.7.8.5
7. Water + PGP(16:0/16:0) => PG(16:0/16:0) + Phosphate; catalyst: Protein tyrosine phosphatase, mitochondrial 1 (PTPMT1)
8. PG(16:0/16:0) + CDP-DG(22:5(7Z,10Z,13Z,16Z,19Z)/18:1(9Z)) => Cytidine monophosphate + CL(16:0/16:0/22:5(7Z,10Z,13Z,16Z,19Z)/18:1(9Z)); catalyst: CRLS1 protein (CRLS1)

Linked pathways:
Glycolysis via Dihydroxyacetone phosphate

Proteins:
Glycerol-3-phosphate dehydrogenase [NAD(+)], cytoplasmic (GPD1, Q5EA88); Phosphatidate cytidylyltransferase 2 (CDS2, A0JNC1); Dihydroxyacetone phosphate acyltransferase (GNPAT, A4IF87); CDP-diacylglycerol--glycerol-3-phosphate 3-phosphatidyltransferase, mitochondrial (PGS1, Q2KJ28); CRLS1 protein (CRLS1, A5PJS7); Protein tyrosine phosphatase, mitochondrial 1 (PTPMT1, Q2NKZ7); 1-acyl-sn-glycerol-3-phosphate acyltransferase delta (AGPAT4, Q5E9R2)

Metabolites:
CDP-DG(16:0/16:0); CDP-DG(22:5(7Z,10Z,13Z,16Z,19Z)/18:1(9Z)); CL(16:0/16:0/22:5(7Z,10Z,13Z,16Z,19Z)/18:1(9Z)); Coenzyme A; Cytidine monophosphate; Cytidine triphosphate; Dihydroxyacetone phosphate; Glycerol 3-phosphate; Hydrogen Ion; LPA(16:0/0:0); NAD; NADH; PA(16:0/16:0); PG(16:0/16:0); PGP(16:0/16:0); Palmityl-CoA; Phosphate; Pyrophosphate; Water

References:
PMID 22409430, PMID 16305752, PMID 19393038